Escherichia coli str. K-12 substr. MG1655 merged with RP_model_1_1 (brsynth/rptools): seed:De Novo Purine Biosynthesis
Organism: Escherichia coli K-12
4 reactions and 4 genes.
The model file names no subsystems; reactions are grouped by the subsystem or pathway that their identifiers have in BiGG, VMH, KEGG or MetaCyc, so a group may be only a fragment of its pathway.

reaction | equation | compartment | EC | gene rule | PMID
R26F0C5C0 | IMP + H2O ⇌ 5-formamido-1-(5-phospho-D-ribosyl)imidazole-4-carboxamide(2-) | cytoplasm | 2.1.2.3, 3.5.4.10 | PUR9_ECOLI | -
R8C94D057 | ATP + formate + N(1)-(5-phospho-D-ribosyl)glycinamide(1-) → H(+) + N(2)-formyl-N(1)-(5-phospho-D-ribosyl)glycinamide(2-) + ADP + phosphate | cytoplasm | 2.1.2.- | PURT_ECOLI | -
RB87F9B6 | H(+) + N(1)-(5-phospho-D-ribosyl)glycinamide(1-) + ADP + phosphate ⇌ glycine + ATP + 5-phospho-beta-D-ribosylaminium(1-) | cytoplasm | 6.3.4.13 | PUR2_ECOLI | -
RC63EFB16 | H2O + L-glutamine + 5-phospho-alpha-D-ribose 1-diphosphate → diphosphate + L-glutamate + 5-phospho-beta-D-ribosylaminium(1-) | cytoplasm | 2.4.2.14 | PUR1_ECOLI | -